# Biosynthesis of secondary metabolites - Vibrio anguillarum 775 (part 1 of 3)
KEGG pathway van01110
Organism: Vibrio anguillarum 775 (Prokaryotes > Bacteria > other Gammaproteobacteria > Vibrio)
Derived from the reference map by orthology, which does not show that the pathway is active here.
Class: Pathway map

## Heme biosynthesis, plants and bacteria, glutamate => heme (module M00121, complete in this genome)
1) L-Glutamate <=> L-Glutamyl-tRNA(Glu). tRNA(Glu) + L-Glutamate + ATP <=> L-Glutamyl-tRNA(Glu) + Diphosphate + AMP (R05578, EC 6.1.1.17). Catalysed by glutamyl-tRNA synthetase: VAA_03535.
2) L-Glutamyl-tRNA(Glu) <=> (S)-4-Amino-5-oxopentanoate. L-Glutamyl-tRNA(Glu) + NADPH + H+ <=> (S)-4-Amino-5-oxopentanoate + tRNA(Glu) + NADP+ (R04109, EC 1.2.1.70). Catalysed by glutamyl-tRNA reductase: VAA_03503.
3) (S)-4-Amino-5-oxopentanoate <=> 5-Aminolevulinate. 5-Aminolevulinate <=> (S)-4-Amino-5-oxopentanoate (R02272, EC 5.4.3.8). Catalysed by glutamate-1-semialdehyde 2,1-aminomutase: VAA_00785.
4) 5-Aminolevulinate <=> Porphobilinogen. 2 5-Aminolevulinate <=> Porphobilinogen + 2 H2O (R00036, EC 4.2.1.24). Catalysed by porphobilinogen synthase: VAA_00577.
5) Porphobilinogen <=> Hydroxymethylbilane. 4 Porphobilinogen + H2O <=> Hydroxymethylbilane + 4 Ammonia (R00084, EC 2.5.1.61). Catalysed by hydroxymethylbilane synthase: VAA_01951.
6) Hydroxymethylbilane <=> Uroporphyrinogen III. Hydroxymethylbilane <=> Uroporphyrinogen III + H2O (R03165, EC 4.2.1.75). Catalysed by uroporphyrinogen-III synthase: VAA_01950.
7) Uroporphyrinogen III <=> Coproporphyrinogen III. Uroporphyrinogen III <=> Coproporphyrinogen III + 4 CO2 (R03197, EC 4.1.1.37). Catalysed by uroporphyrinogen decarboxylase: VAA_00347.
8) Coproporphyrinogen III <=> Protoporphyrinogen IX. Coproporphyrinogen III + Oxygen <=> Protoporphyrinogen IX + 2 CO2 + 2 H2O (R03220, EC 1.3.3.3). Catalysed by coproporphyrinogen III oxidase: VAA_01759. Alternatively: Coproporphyrinogen III + 2 S-Adenosyl-L-methionine <=> Protoporphyrinogen IX + 2 CO2 + 2 L-Methionine + 2 5'-Deoxyadenosine (R06895, EC 1.3.98.3). Catalysed by oxygen-independent coproporphyrinogen III oxidase: VAA_00584.
9) Protoporphyrinogen IX <=> Protoporphyrin. Protoporphyrinogen IX + 3 Quinone <=> Protoporphyrin + 3 Hydroquinone (R09489, EC 1.3.5.3). Catalysed by menaquinone-dependent protoporphyrinogen oxidase: VAA_00815.
10) Protoporphyrin <=> Heme. Protoporphyrin + Fe2+ <=> Heme + 2 H+ (R00310, EC 4.98.1.1). Catalysed by protoporphyrin/coproporphyrin ferrochelatase: VAA_02108.

## Valine/isoleucine biosynthesis, pyruvate => valine / 2-oxobutanoate => isoleucine (module M00019, complete in this genome)
1) Pyruvate <=> (S)-2-Acetolactate. (S)-2-Acetolactate + CO2 <=> 2 Pyruvate (R00226, EC 2.2.1.6). Catalysed by acetolactate synthase I/II/III large subunit: VAA_00870, VAA_01316, VAA_02491, VAA_03796; acetolactate synthase I/III small subunit: VAA_03795; acetolactate synthase II small subunit: VAA_00869.
2) (S)-2-Acetolactate <=> 3-Hydroxy-3-methyl-2-oxobutanoic acid (R05071, EC 1.1.1.86). Catalysed by ketol-acid reductoisomerase: VAA_00586.
3) 3-Hydroxy-3-methyl-2-oxobutanoic acid <=> (R)-2,3-Dihydroxy-3-methylbutanoate. (R)-2,3-Dihydroxy-3-methylbutanoate + NADP+ <=> 3-Hydroxy-3-methyl-2-oxobutanoic acid + NADPH + H+ (R04440, EC 1.1.1.86). Catalysed by ketol-acid reductoisomerase: VAA_00586.
Alternative to steps 2-3: (S)-2-Acetolactate => (R)-2,3-Dihydroxy-3-methylbutanoate. (R)-2,3-Dihydroxy-3-methylbutanoate + NADP+ <=> (S)-2-Acetolactate + NADPH + H+ (R04439, EC 1.1.1.86). Catalysed by ketol-acid reductoisomerase: VAA_00586.
4) (R)-2,3-Dihydroxy-3-methylbutanoate <=> 3-Methyl-2-oxobutanoic acid. (R)-2,3-Dihydroxy-3-methylbutanoate <=> 3-Methyl-2-oxobutanoic acid + H2O (R04441, EC 4.2.1.9). Catalysed by dihydroxy-acid dehydratase: VAA_00866.
5) 3-Methyl-2-oxobutanoic acid <=> L-Valine. L-Valine + 2-Oxoglutarate <=> 3-Methyl-2-oxobutanoic acid + L-Glutamate (R01214, EC 2.6.1.42). Catalysed by branched-chain amino acid aminotransferase: VAA_00867.
6) New starting compound: 2-Oxobutanoate <=> (S)-2-Aceto-2-hydroxybutanoate. Pyruvate + 2-Oxobutanoate <=> (S)-2-Aceto-2-hydroxybutanoate + CO2 (R08648, EC 2.2.1.6). Catalysed by acetolactate synthase I/II/III large subunit: VAA_00870, VAA_01316, VAA_02491, VAA_03796; acetolactate synthase I/III small subunit: VAA_03795; acetolactate synthase II small subunit: VAA_00869.
7) (S)-2-Aceto-2-hydroxybutanoate <=> (R)-3-Hydroxy-3-methyl-2-oxopentanoate (R05069, EC 1.1.1.86). Catalysed by ketol-acid reductoisomerase: VAA_00586.
8) (R)-3-Hydroxy-3-methyl-2-oxopentanoate <=> (R)-2,3-Dihydroxy-3-methylpentanoate. (R)-2,3-Dihydroxy-3-methylpentanoate + NADP+ <=> (R)-3-Hydroxy-3-methyl-2-oxopentanoate + NADPH + H+ (R05068, EC 1.1.1.86). Catalysed by ketol-acid reductoisomerase: VAA_00586.
9) (R)-2,3-Dihydroxy-3-methylpentanoate <=> (S)-3-Methyl-2-oxopentanoic acid. (R)-2,3-Dihydroxy-3-methylpentanoate <=> (S)-3-Methyl-2-oxopentanoic acid + H2O (R05070, EC 4.2.1.9). Catalysed by dihydroxy-acid dehydratase: VAA_00866.
10) (S)-3-Methyl-2-oxopentanoic acid <=> L-Isoleucine. L-Isoleucine + 2-Oxoglutarate <=> (S)-3-Methyl-2-oxopentanoic acid + L-Glutamate (R02199, EC 2.6.1.42). Catalysed by branched-chain amino acid aminotransferase: VAA_00867.

## Histidine biosynthesis, PRPP => histidine (module M00026, complete in this genome)
1) 5-Phospho-alpha-D-ribose 1-diphosphate <=> 1-(5-Phospho-D-ribosyl)-ATP. 1-(5-Phospho-D-ribosyl)-ATP + Diphosphate <=> ATP + 5-Phospho-alpha-D-ribose 1-diphosphate (R01071, EC 2.4.2.17). Catalysed by ATP phosphoribosyltransferase: VAA_02200.
2) 1-(5-Phospho-D-ribosyl)-ATP <=> Phosphoribosyl-AMP. 1-(5-Phospho-D-ribosyl)-ATP + H2O <=> Phosphoribosyl-AMP + Diphosphate (R04035, EC 3.6.1.31). Catalysed by phosphoribosyl-AMP cyclohydrolase / phosphoribosyl-ATP pyrophosphohydrolase: VAA_02192.
3) Phosphoribosyl-AMP <=> 5-(5-Phospho-D-ribosylaminoformimino)-1-(5-phosphoribosyl)-imidazole-4-carboxamide. Phosphoribosyl-AMP + H2O <=> 5-(5-Phospho-D-ribosylaminoformimino)-1-(5-phosphoribosyl)-imidazole-4-carboxamide (R04037, EC 3.5.4.19). Catalysed by phosphoribosyl-AMP cyclohydrolase / phosphoribosyl-ATP pyrophosphohydrolase: VAA_02192.
4) 5-(5-Phospho-D-ribosylaminoformimino)-1-(5-phosphoribosyl)-imidazole-4-carboxamide <=> N-(5'-Phospho-D-1'-ribulosylformimino)-5-amino-1-(5''-phospho-D-ribosyl)-4-imidazolecarboxamide (R04640, EC 5.3.1.16). Catalysed by phosphoribosylformimino-5-aminoimidazole carboxamide ribotide isomerase: VAA_02194.
5) N-(5'-Phospho-D-1'-ribulosylformimino)-5-amino-1-(5''-phospho-D-ribosyl)-4-imidazolecarboxamide <=> D-erythro-1-(Imidazol-4-yl)glycerol 3-phosphate. N-(5'-Phospho-D-1'-ribulosylformimino)-5-amino-1-(5''-phospho-D-ribosyl)-4-imidazolecarboxamide + L-Glutamine <=> D-erythro-1-(Imidazol-4-yl)glycerol 3-phosphate + 1-(5'-Phosphoribosyl)-5-amino-4-imidazolecarboxamide + L-Glutamate (R04558, EC 4.3.2.10). Catalysed by imidazole glycerol-phosphate synthase subunit HisF: VAA_02193; imidazole glycerol-phosphate synthase subunit HisH: VAA_02195.
6) D-erythro-1-(Imidazol-4-yl)glycerol 3-phosphate <=> 3-(Imidazol-4-yl)-2-oxopropyl phosphate. D-erythro-1-(Imidazol-4-yl)glycerol 3-phosphate <=> 3-(Imidazol-4-yl)-2-oxopropyl phosphate + H2O (R03457, EC 4.2.1.19). Catalysed by imidazoleglycerol-phosphate dehydratase / histidinol-phosphatase: VAA_02196.
7) 3-(Imidazol-4-yl)-2-oxopropyl phosphate <=> L-Histidinol phosphate. L-Histidinol phosphate + 2-Oxoglutarate <=> 3-(Imidazol-4-yl)-2-oxopropyl phosphate + L-Glutamate (R03243, EC 2.6.1.9). Catalysed by histidinol-phosphate aminotransferase: VAA_02198.
8) L-Histidinol phosphate <=> L-Histidinol. L-Histidinol phosphate + H2O <=> L-Histidinol + Orthophosphate (R03013, EC 3.1.3.15). Catalysed by imidazoleglycerol-phosphate dehydratase / histidinol-phosphatase: VAA_02196.
9) L-Histidinol <=> L-Histidinal. L-Histidinol + NAD+ <=> L-Histidinal + NADH + H+ (R03012, EC 1.1.1.23). Catalysed by histidinol dehydrogenase: VAA_02199.
10) L-Histidinal <=> L-Histidine. L-Histidinal + H2O + NAD+ <=> L-Histidine + NADH + H+ (R01163, EC 1.1.1.23). Catalysed by histidinol dehydrogenase: VAA_02199.

## Riboflavin biosynthesis, plants and bacteria, GTP => riboflavin/FMN/FAD (module M00125, complete in this genome)
1) GTP <=> 2,5-Diamino-6-(5-phospho-D-ribosylamino)pyrimidin-4(3H)-one. GTP + 4 H2O <=> Formate + 2,5-Diamino-6-(5-phospho-D-ribosylamino)pyrimidin-4(3H)-one + 2 Orthophosphate (R00425, EC 3.5.4.25). Catalysed by GTP cyclohydrolase II: VAA_01394; 3,4-dihydroxy 2-butanone 4-phosphate synthase / GTP cyclohydrolase II: VAA_03857.
2) 2,5-Diamino-6-(5-phospho-D-ribosylamino)pyrimidin-4(3H)-one <=> 5-Amino-6-(5'-phosphoribosylamino)uracil. 2,5-Diamino-6-(5-phospho-D-ribosylamino)pyrimidin-4(3H)-one + H2O <=> 5-Amino-6-(5'-phosphoribosylamino)uracil + Ammonia (R03459, EC 3.5.4.26). Catalysed by diaminohydroxyphosphoribosylaminopyrimidine deaminase / 5-amino-6-(5-phosphoribosylamino)uracil reductase: VAA_03589.
3) 5-Amino-6-(5'-phosphoribosylamino)uracil <=> 5-Amino-6-(5'-phospho-D-ribitylamino)uracil. 5-Amino-6-(5'-phospho-D-ribitylamino)uracil + NADP+ <=> 5-Amino-6-(5'-phosphoribosylamino)uracil + NADPH + H+ (R03458, EC 1.1.1.193). Catalysed by diaminohydroxyphosphoribosylaminopyrimidine deaminase / 5-amino-6-(5-phosphoribosylamino)uracil reductase: VAA_03589.
4) 5-Amino-6-(5'-phospho-D-ribitylamino)uracil <=> 5-Amino-6-(1-D-ribitylamino)uracil. 5-Amino-6-(5'-phospho-D-ribitylamino)uracil + H2O <=> 5-Amino-6-(1-D-ribitylamino)uracil + Orthophosphate (R07280, EC 3.1.3.104). Catalysed by FMN hydrolase / 5-amino-6-(5-phospho-D-ribitylamino)uracil phosphatase: VAA_01959.
5) New starting compound: D-Ribulose 5-phosphate <=> L-3,4-Dihydroxybutan-2-one 4-phosphate. D-Ribulose 5-phosphate <=> L-3,4-Dihydroxybutan-2-one 4-phosphate + Formate (R07281, EC 4.1.99.12). Catalysed by 3,4-dihydroxy 2-butanone 4-phosphate synthase: VAA_01933; 3,4-dihydroxy 2-butanone 4-phosphate synthase / GTP cyclohydrolase II: VAA_03857.
6) 5-Amino-6-(1-D-ribitylamino)uracil + L-3,4-Dihydroxybutan-2-one 4-phosphate <=> 6,7-Dimethyl-8-(D-ribityl)lumazine. 5-Amino-6-(1-D-ribitylamino)uracil + L-3,4-Dihydroxybutan-2-one 4-phosphate <=> 6,7-Dimethyl-8-(D-ribityl)lumazine + 2 H2O + Orthophosphate (R04457, EC 2.5.1.78). Catalysed by 6,7-dimethyl-8-ribityllumazine synthase: VAA_03586.
7) 6,7-Dimethyl-8-(D-ribityl)lumazine <=> Riboflavin. 2 6,7-Dimethyl-8-(D-ribityl)lumazine <=> Riboflavin + 5-Amino-6-(1-D-ribitylamino)uracil (R00066, EC 2.5.1.9). Catalysed by riboflavin synthase: VAA_03588.
8) Riboflavin <=> FMN. ATP + Riboflavin <=> ADP + FMN (R00549, EC 2.7.1.26). Catalysed by riboflavin kinase / FMN adenylyltransferase: VAA_00410.
9) FMN <=> FAD. ATP + FMN <=> Diphosphate + FAD (R00161, EC 2.7.7.2). Catalysed by riboflavin kinase / FMN adenylyltransferase: VAA_00410.

## Menaquinone biosynthesis, chorismate (+ polyprenyl-PP) => menaquinol (module M00116, complete in this genome)
1) Chorismate <=> Isochorismate (R01717, EC 5.4.4.2). Catalysed by isochorismate synthase: VAA_02393; menaquinone-specific isochorismate synthase: VAA_03318.
2) Isochorismate <=> 2-Succinyl-5-enolpyruvyl-6-hydroxy-3-cyclohexene-1-carboxylate. Isochorismate + 2-Oxoglutarate <=> 2-Succinyl-5-enolpyruvyl-6-hydroxy-3-cyclohexene-1-carboxylate + CO2 (R08165, EC 2.2.1.9). Catalysed by 2-succinyl-5-enolpyruvyl-6-hydroxy-3-cyclohexene-1-carboxylate synthase: VAA_03317.
3) 2-Succinyl-5-enolpyruvyl-6-hydroxy-3-cyclohexene-1-carboxylate <=> (1R,6R)-6-Hydroxy-2-succinylcyclohexa-2,4-diene-1-carboxylate. 2-Succinyl-5-enolpyruvyl-6-hydroxy-3-cyclohexene-1-carboxylate <=> (1R,6R)-6-Hydroxy-2-succinylcyclohexa-2,4-diene-1-carboxylate + Pyruvate (R08166, EC 4.2.99.20). Catalysed by 2-succinyl-6-hydroxy-2,4-cyclohexadiene-1-carboxylate synthase: VAA_03316.
4) (1R,6R)-6-Hydroxy-2-succinylcyclohexa-2,4-diene-1-carboxylate <=> 2-Succinylbenzoate. 2-Succinylbenzoate + H2O <=> (1R,6R)-6-Hydroxy-2-succinylcyclohexa-2,4-diene-1-carboxylate (R04031, EC 4.2.1.113). Catalysed by o-succinylbenzoate synthase: VAA_03314.
5) 2-Succinylbenzoate <=> 2-Succinylbenzoyl-CoA. ATP + 2-Succinylbenzoate + CoA <=> AMP + Diphosphate + 2-Succinylbenzoyl-CoA (R04030, EC 6.2.1.26). Catalysed by o-succinylbenzoate---CoA ligase: VAA_03313.
6) 2-Succinylbenzoyl-CoA <=> 1,4-Dihydroxy-2-naphthoyl-CoA. 2-Succinylbenzoyl-CoA <=> 1,4-Dihydroxy-2-naphthoyl-CoA + H2O (R07263, EC 4.1.3.36). Catalysed by naphthoate synthase: VAA_03315.
7) 1,4-Dihydroxy-2-naphthoyl-CoA <=> 1,4-Dihydroxy-2-naphthoate. 1,4-Dihydroxy-2-naphthoyl-CoA + H2O <=> 1,4-Dihydroxy-2-naphthoate + CoA (R07262, EC 3.1.2.28). Catalysed by 1,4-dihydroxy-2-naphthoyl-CoA hydrolase: VAA_04307.
8) 1,4-Dihydroxy-2-naphthoate + all-trans-Polyprenyl diphosphate <=> Demethylmenaquinol. all-trans-Polyprenyl diphosphate + 1,4-Dihydroxy-2-naphthoate <=> Demethylmenaquinol + Diphosphate + CO2 (R10757, EC 2.5.1.74). Catalysed by 1,4-dihydroxy-2-naphthoate polyprenyltransferase: VAA_02591.
9) Demethylmenaquinol <=> Menaquinol. Demethylmenaquinol + S-Adenosyl-L-methionine <=> Menaquinol + S-Adenosyl-L-homocysteine (R09736, EC 2.1.1.163). Catalysed by demethylmenaquinone methyltransferase / 2-methoxy-6-polyprenyl-1,4-benzoquinol methylase: VAA_00570.

## Ubiquinone biosynthesis, prokaryotes, chorismate (+ polyprenyl-PP) => ubiquinol (module M00117, complete in this genome)
1) Chorismate <=> 4-Hydroxybenzoate. 4-Hydroxybenzoate + Pyruvate <=> Chorismate (R01302, EC 4.1.3.40). Catalysed by chorismate lyase: VAA_00456.
2) 4-Hydroxybenzoate + all-trans-Polyprenyl diphosphate <=> 4-Hydroxy-3-polyprenylbenzoate. all-trans-Polyprenyl diphosphate + 4-Hydroxybenzoate <=> 4-Hydroxy-3-polyprenylbenzoate + Diphosphate (R05000, EC 2.5.1.39). Catalysed by 4-hydroxybenzoate polyprenyltransferase: VAA_00457.
3) 4-Hydroxy-3-polyprenylbenzoate <=> 2-Polyprenylphenol. 2-Polyprenylphenol + CO2 <=> 4-Hydroxy-3-polyprenylbenzoate (R04985, EC 4.1.1.98). Catalysed by 4-hydroxy-3-polyprenylbenzoate decarboxylase: VAA_00611; flavin prenyltransferase: VAA_02728.
4) 2-Polyprenylphenol <=> 2-Polyprenyl-6-hydroxyphenol. 2-Polyprenylphenol + NADPH + H+ + Oxygen <=> 2-Polyprenyl-6-hydroxyphenol + NADP+ + H2O (R08768, EC 1.14.13.240). Catalysed by 2-polyprenylphenol 6-hydroxylase: VAA_03788.
5) 2-Polyprenyl-6-hydroxyphenol <=> 2-Polyprenyl-6-methoxyphenol. 2-Polyprenyl-6-hydroxyphenol + S-Adenosyl-L-methionine <=> 2-Polyprenyl-6-methoxyphenol + S-Adenosyl-L-homocysteine (R08769, EC 2.1.1.222). Catalysed by 2-polyprenyl-6-hydroxyphenyl methylase / 3-demethylubiquinone-9 3-methyltransferase: VAA_01976.
6) 2-Polyprenyl-6-methoxyphenol <=> 2-Methoxy-6-all-trans-polyprenyl-1,4-benzoquinol. 2-Polyprenyl-6-methoxyphenol + Oxygen <=> 2-Methoxy-6-all-trans-polyprenyl-1,4-benzoquinol + H2O (R12658, EC 1.14.13.-). Catalysed by 2-octaprenyl-6-methoxyphenol hydroxylase: VAA_03789.
7) 2-Methoxy-6-all-trans-polyprenyl-1,4-benzoquinol <=> 5-Methoxy-2-methyl-3-(all-trans-polyprenyl)benzene-1,4-diol. S-Adenosyl-L-methionine + 2-Methoxy-6-all-trans-polyprenyl-1,4-benzoquinol <=> S-Adenosyl-L-homocysteine + 5-Methoxy-2-methyl-3-(all-trans-polyprenyl)benzene-1,4-diol (R09737, EC 2.1.1.201). Catalysed by demethylmenaquinone methyltransferase / 2-methoxy-6-polyprenyl-1,4-benzoquinol methylase: VAA_00570.
8) 5-Methoxy-2-methyl-3-(all-trans-polyprenyl)benzene-1,4-diol <=> 3-Demethylubiquinol. 5-Methoxy-2-methyl-3-(all-trans-polyprenyl)benzene-1,4-diol + Reduced acceptor + Oxygen <=> 3-Demethylubiquinol + Acceptor + H2O (R12067, EC 1.14.99.60). Catalysed by 3-demethoxyubiquinol 3-hydroxylase: VAA_01086.
9) 3-Demethylubiquinol <=> Ubiquinol. S-Adenosyl-L-methionine + 3-Demethylubiquinol <=> S-Adenosyl-L-homocysteine + Ubiquinol (R12657, EC 2.1.1.64). Catalysed by 2-polyprenyl-6-hydroxyphenyl methylase / 3-demethylubiquinone-9 3-methyltransferase: VAA_01976.

## Ubiquinone biosynthesis, O2-independent, prokaryotes, chorismate (+ polyprenyl-PP) => ubiquinol (module M00989, complete in this genome)
1) Chorismate <=> 4-Hydroxybenzoate. Reaction R01302 (VAA_00456), as in step 1 of module M00117.
2) 4-Hydroxybenzoate + all-trans-Polyprenyl diphosphate <=> 4-Hydroxy-3-polyprenylbenzoate. Reaction R05000 (VAA_00457), as in step 2 of module M00117.
3) 4-Hydroxy-3-polyprenylbenzoate <=> 2-Polyprenylphenol. Reaction R04985 (VAA_00611, VAA_02728), as in step 3 of module M00117.
4) 2-Polyprenylphenol <=> 2-Polyprenyl-6-hydroxyphenol. 2-Polyprenylphenol + Prephenate + Acceptor <=> 2-Polyprenyl-6-hydroxyphenol + Phenylpyruvate + CO2 + Reduced acceptor (R13439, EC 1.97.1.15). Catalysed by 2-(all-trans-polyprenyl)phenol 6-hydroxylase (prephenate) UbiU: VAA_00813; 2-(all-trans-polyprenyl)phenol 6-hydroxylase (prephenate) UbiV: VAA_00812.
5) 2-Polyprenyl-6-hydroxyphenol <=> 2-Polyprenyl-6-methoxyphenol. Reaction R08769 (VAA_01976), as in step 5 of module M00117.
6) 2-Polyprenyl-6-methoxyphenol <=> 2-Methoxy-6-all-trans-polyprenyl-1,4-benzoquinol. 2-Polyprenyl-6-methoxyphenol + Prephenate + Acceptor <=> 2-Methoxy-6-all-trans-polyprenyl-1,4-benzoquinol + Phenylpyruvate + CO2 + Reduced acceptor (R13440, EC 1.97.1.15). Catalysed by 2-(all-trans-polyprenyl)phenol 6-hydroxylase (prephenate) UbiU: VAA_00813; 2-(all-trans-polyprenyl)phenol 6-hydroxylase (prephenate) UbiV: VAA_00812.
7) 2-Methoxy-6-all-trans-polyprenyl-1,4-benzoquinol <=> 5-Methoxy-2-methyl-3-(all-trans-polyprenyl)benzene-1,4-diol. Reaction R09737 (VAA_00570), as in step 7 of module M00117.
8) 5-Methoxy-2-methyl-3-(all-trans-polyprenyl)benzene-1,4-diol <=> 3-Demethylubiquinol. 5-Methoxy-2-methyl-3-(all-trans-polyprenyl)benzene-1,4-diol + Prephenate + Acceptor <=> 3-Demethylubiquinol + Phenylpyruvate + CO2 + Reduced acceptor (R13441, EC 1.97.1.15). Catalysed by 2-(all-trans-polyprenyl)phenol 6-hydroxylase (prephenate) UbiU: VAA_00813; 2-(all-trans-polyprenyl)phenol 6-hydroxylase (prephenate) UbiV: VAA_00812.
9) 3-Demethylubiquinol <=> Ubiquinol. Reaction R12657 (VAA_01976), as in step 9 of module M00117.

## Shikimate pathway, phosphoenolpyruvate + erythrose-4P => chorismate (module M00022, complete in this genome)
1) Phosphoenolpyruvate + D-Erythrose 4-phosphate <=> 2-Dehydro-3-deoxy-D-arabino-heptonate 7-phosphate. Phosphoenolpyruvate + D-Erythrose 4-phosphate + H2O <=> 2-Dehydro-3-deoxy-D-arabino-heptonate 7-phosphate + Orthophosphate (R01826, EC 2.5.1.54). Catalysed by 3-deoxy-7-phosphoheptulonate synthase: VAA_00424, VAA_01271, VAA_01883.
2) 2-Dehydro-3-deoxy-D-arabino-heptonate 7-phosphate <=> 3-Dehydroquinate. 2-Dehydro-3-deoxy-D-arabino-heptonate 7-phosphate <=> 3-Dehydroquinate + Orthophosphate (R03083, EC 4.2.3.4). Catalysed by 3-dehydroquinate synthase: VAA_02634.
3) 3-Dehydroquinate <=> 3-Dehydroshikimate. 3-Dehydroquinate <=> 3-Dehydroshikimate + H2O (R03084, EC 4.2.1.10). Catalysed by 3-dehydroquinate dehydratase II: VAA_02546.
4) 3-Dehydroshikimate <=> Shikimate. Shikimate + NADP+ <=> 3-Dehydroshikimate + NADPH + H+ (R02413, EC 1.1.1.25). Catalysed by shikimate dehydrogenase: VAA_01758.
5) Shikimate <=> Shikimate 3-phosphate. ATP + Shikimate <=> ADP + Shikimate 3-phosphate (R02412, EC 2.7.1.71). Catalysed by shikimate kinase: VAA_02633.
6) Shikimate 3-phosphate <=> 5-O-(1-Carboxyvinyl)-3-phosphoshikimate. Phosphoenolpyruvate + Shikimate 3-phosphate <=> Orthophosphate + 5-O-(1-Carboxyvinyl)-3-phosphoshikimate (R03460, EC 2.5.1.19). Catalysed by 3-phosphoshikimate 1-carboxyvinyltransferase: VAA_02182.
7) 5-O-(1-Carboxyvinyl)-3-phosphoshikimate <=> Chorismate. 5-O-(1-Carboxyvinyl)-3-phosphoshikimate <=> Chorismate + Orthophosphate (R01714, EC 4.2.3.5). Catalysed by chorismate synthase: VAA_03439.

## Tryptophan biosynthesis, chorismate => tryptophan (module M00023, complete in this genome)
1) Chorismate <=> Anthranilate. Chorismate + Ammonia <=> Anthranilate + Pyruvate + H2O (R00985, EC 4.1.3.27). Catalysed by anthranilate synthase component I: VAA_02247; anthranilate synthase component II: VAA_02248. Alternatively: Chorismate + L-Glutamine <=> Anthranilate + Pyruvate + L-Glutamate (R00986, EC 4.1.3.27). Catalysed by anthranilate synthase component I: VAA_02247; anthranilate synthase component II: VAA_02248.
2) Anthranilate <=> N-(5-Phospho-D-ribosyl)anthranilate. N-(5-Phospho-D-ribosyl)anthranilate + Diphosphate <=> Anthranilate + 5-Phospho-alpha-D-ribose 1-diphosphate (R01073, EC 2.4.2.18). Catalysed by anthranilate phosphoribosyltransferase: VAA_02249.
3) N-(5-Phospho-D-ribosyl)anthranilate <=> 1-(2-Carboxyphenylamino)-1-deoxy-D-ribulose 5-phosphate (R03509, EC 5.3.1.24). Catalysed by indole-3-glycerol phosphate synthase / phosphoribosylanthranilate isomerase: VAA_02250.
4) 1-(2-Carboxyphenylamino)-1-deoxy-D-ribulose 5-phosphate <=> Indoleglycerol phosphate. 1-(2-Carboxyphenylamino)-1-deoxy-D-ribulose 5-phosphate <=> Indoleglycerol phosphate + CO2 + H2O (R03508, EC 4.1.1.48). Catalysed by indole-3-glycerol phosphate synthase / phosphoribosylanthranilate isomerase: VAA_02250.
5) Indoleglycerol phosphate <=> L-Tryptophan. L-Serine + Indoleglycerol phosphate <=> L-Tryptophan + D-Glyceraldehyde 3-phosphate + H2O (R02722, EC 4.2.1.20). Catalysed by tryptophan synthase alpha chain: VAA_02252; tryptophan synthase beta chain: VAA_02251.

## Glyoxylate cycle (module M00012, complete in this genome)
1) Acetyl-CoA + Oxaloacetate <=> Citrate. Citrate + CoA <=> Acetyl-CoA + H2O + Oxaloacetate (R00351, EC 2.3.3.1, 2.3.3.5). Catalysed by citrate synthase: VAA_03416; 2-methylcitrate synthase: VAA_02058.
2) Citrate <=> cis-Aconitate. Citrate <=> cis-Aconitate + H2O (R01325, EC 4.2.1.3). Catalysed by aconitate hydratase 2 / 2-methylisocitrate dehydratase: VAA_00761.
3) cis-Aconitate <=> Isocitrate. Isocitrate <=> cis-Aconitate + H2O (R01900, EC 4.2.1.3). Catalysed by aconitate hydratase 2 / 2-methylisocitrate dehydratase: VAA_00761.
4) Isocitrate <=> Glyoxylate. Isocitrate <=> Succinate + Glyoxylate (R00479, EC 4.1.3.1). Catalysed by isocitrate/methylisocitrate lyase: VAA_00529.
5) Acetyl-CoA + Glyoxylate <=> (S)-Malate. (S)-Malate + CoA <=> Acetyl-CoA + H2O + Glyoxylate (R00472, EC 2.3.3.9). Catalysed by malate synthase: VAA_00531, VAA_01259.
6) (S)-Malate <=> Oxaloacetate. (S)-Malate + NAD+ <=> Oxaloacetate + NADH + H+ (R00342, EC 1.1.1.37). Catalysed by malate dehydrogenase: VAA_01685.

## Threonine biosynthesis, aspartate => homoserine => threonine (module M00018, complete in this genome)
1) L-Aspartate <=> 4-Phospho-L-aspartate. ATP + L-Aspartate <=> ADP + 4-Phospho-L-aspartate (R00480, EC 2.7.2.4). Catalysed by aspartate kinase: VAA_00707, VAA_00902, VAA_01747; bifunctional aspartokinase / homoserine dehydrogenase 1: VAA_03684; bifunctional aspartokinase / homoserine dehydrogenase 2: VAA_02581.
2) 4-Phospho-L-aspartate <=> L-Aspartate 4-semialdehyde. L-Aspartate 4-semialdehyde + Orthophosphate + NADP+ <=> 4-Phospho-L-aspartate + NADPH + H+ (R02291, EC 1.2.1.11). Catalysed by aspartate-semialdehyde dehydrogenase: VAA_03356, VAA_03430.
3) L-Aspartate 4-semialdehyde <=> L-Homoserine. L-Homoserine + NAD+ <=> L-Aspartate 4-semialdehyde + NADH + H+ (R01773, EC 1.1.1.3). Catalysed by bifunctional aspartokinase / homoserine dehydrogenase 1: VAA_03684; bifunctional aspartokinase / homoserine dehydrogenase 2: VAA_02581. Alternatively: L-Homoserine + NADP+ <=> L-Aspartate 4-semialdehyde + NADPH + H+ (R01775, EC 1.1.1.3). Catalysed by bifunctional aspartokinase / homoserine dehydrogenase 1: VAA_03684; bifunctional aspartokinase / homoserine dehydrogenase 2: VAA_02581.
4) L-Homoserine <=> O-Phospho-L-homoserine. ATP + L-Homoserine <=> ADP + O-Phospho-L-homoserine (R01771, EC 2.7.1.39). Catalysed by homoserine kinase: VAA_03683.
5) O-Phospho-L-homoserine <=> L-Threonine. O-Phospho-L-homoserine + H2O <=> L-Threonine + Orthophosphate (R01466, EC 4.2.3.1). Catalysed by threonine synthase: VAA_03682.

## Leucine biosynthesis, 2-oxoisovalerate => 2-oxoisocaproate (module M00432, complete in this genome)
1) 3-Methyl-2-oxobutanoic acid + Acetyl-CoA <=> alpha-Isopropylmalate. alpha-Isopropylmalate + CoA <=> Acetyl-CoA + 3-Methyl-2-oxobutanoic acid + H2O (R01213, EC 2.3.3.13). Catalysed by 2-isopropylmalate synthase: VAA_03801.
2) alpha-Isopropylmalate <=> (2R,3S)-3-Isopropylmalate. alpha-Isopropylmalate <=> 2-Isopropylmaleate + H2O (R03968, EC 4.2.1.33). Catalysed by 3-isopropylmalate/(R)-2-methylmalate dehydratase large subunit: VAA_03803; 3-isopropylmalate/(R)-2-methylmalate dehydratase small subunit: VAA_03804. Then: (2R,3S)-3-Isopropylmalate <=> 2-Isopropylmaleate + H2O (R04001, EC 4.2.1.33). Catalysed by 3-isopropylmalate/(R)-2-methylmalate dehydratase large subunit: VAA_03803; 3-isopropylmalate/(R)-2-methylmalate dehydratase small subunit: VAA_03804.
3) (2R,3S)-3-Isopropylmalate => 4-Methyl-2-oxopentanoate. (2R,3S)-3-Isopropylmalate + NAD+ <=> (2S)-2-Isopropyl-3-oxosuccinate + NADH + H+ (R04426, EC 1.1.1.85). Catalysed by 3-isopropylmalate dehydrogenase: VAA_03802. Then: 4-Methyl-2-oxopentanoate + CO2 <=> (2S)-2-Isopropyl-3-oxosuccinate (R01652). Non-enzymatic.

## dTDP-L-Rha biosynthesis, Glc-1P => dTDP-L-Rha (module M00793, complete in this genome)
1) D-Glucose 1-phosphate <=> dTDP-glucose. dTTP + D-Glucose 1-phosphate <=> Diphosphate + dTDP-glucose (R02328, EC 2.7.7.24). Catalysed by glucose-1-phosphate thymidylyltransferase: VAA_02477.
2) dTDP-glucose <=> dTDP-4-oxo-6-deoxy-D-glucose. dTDP-glucose <=> dTDP-4-oxo-6-deoxy-D-glucose + H2O (R06513, EC 4.2.1.46). Catalysed by dTDP-glucose 4,6-dehydratase: VAA_02476.
3) dTDP-4-oxo-6-deoxy-D-glucose <=> dTDP-4-dehydro-beta-L-rhamnose (R06514, EC 5.1.3.13). Catalysed by dTDP-4-dehydrorhamnose 3,5-epimerase: VAA_02479.
4) dTDP-4-dehydro-beta-L-rhamnose <=> dTDP-L-rhamnose. dTDP-L-rhamnose + NADP+ <=> dTDP-4-dehydro-beta-L-rhamnose + NADPH + H+ (R02777, EC 1.1.1.133). Catalysed by dTDP-4-dehydrorhamnose reductase: VAA_02478.

## Phenylalanine biosynthesis, chorismate => phenylpyruvate => phenylalanine (module M00024, complete in this genome)
1) Chorismate <=> Prephenate (R01715, EC 5.4.99.5). Catalysed by chorismate mutase / prephenate dehydratase: VAA_00433; chorismate mutase / prephenate dehydrogenase: VAA_00425.
2) Prephenate <=> Phenylpyruvate. Prephenate <=> Phenylpyruvate + H2O + CO2 (R01373, EC 4.2.1.51). Catalysed by chorismate mutase / prephenate dehydratase: VAA_00433.
